AGORA2 Staphylococcus aureus M1061: Galactose metabolism
Organism: Staphylococcus aureus M1061
9 reactions and 6 genes.

1. 6-phospho-beta-galactosidase, EC 3.2.1.85
   H2O + Lactose 6-phosphate <=> 6-Phospho-D-galactose + D-glucose  (cytosol)

2. 6-phospho-beta-galactosidase, EC 3.2.1.85
   H2O + Lactose 6-phosphate <=> 6-Phospho-D-galactose + beta D-glucose  (cytosol)
   Genes: WUW_RS04230

3. galactose-6-phosphate isomerase, EC 5.3.1.26
   6-Phospho-D-galactose <=> D-Tagatose 6-phosphate  (cytosol)

4. Galactitol-1-phosphate dehydrogenase, EC 1.1.1.251
   Galactitol 1-phosphate + NAD+ <=> H+ + NADH + D-Tagatose 6-phosphate  (cytosol)
   Genes: WUW_RS07925

5. Galactokinase, EC 2.7.1.6
   ATP + D-Galactose => ADP + D-galactopyranose 1-phosphate + H+  (cytosol)

6. UDPglucose-Hexose-1-Phosphate Uridylyltransferase, EC 2.7.7.12
   D-galactopyranose 1-phosphate + UDPglucose <=> D-Glucose 1-phosphate + UDP-D-galactose(2-)  (cytosol)

7. UTP-Glucose-1-Phosphate Uridylyltransferase, EC 2.7.7.9
   D-Glucose 1-phosphate + H+ + UTP <=> Diphosphate + UDPglucose  (cytosol)
   Genes: WUW_RS05720

8. UDPglucose 4-Epimerase, EC 5.1.3.2
   UDPglucose <=> UDP-D-galactose(2-)  (cytosol)
   Genes: WUW_RS07330 or WUW_RS07505

9. Tagatose-bisphosphate aldolase, EC 4.1.2.40
   D-Tagatose 1,6-biphosphate <=> Dihydroxyacetone phosphate + Glyceraldehyde 3-phosphate  (cytosol)
   Genes: WUW_RS04240